657310.3 (emmamglass/Bacterial_Pathogens_GENRE_Database): Sulfur metabolism
Organism: Enterococcus faecalis
3 reactions and 5 genes.
The model file names no subsystems; reactions are grouped by the subsystem or pathway that their identifiers have in BiGG, VMH, KEGG or MetaCyc, so a group may be only a fragment of its pathway.
Identifiers like clg:Calag_1231 are KEGG genes, often of other species, which seem to stand in for this genome's matching genes.

reaction | equation | compartment | EC | gene rule | PMID
rxn04961_c: thiosulfate:6-decylubiquinone oxidoreductase | Decylubiquinone + 2 H2S2O3 ⇌ Decylubiquinol + Tetrathionate | cytosol | 1.8.5.2 | clg:Calag_1231 | -
rxn33222_c: 3'-Phospho-5'-Adenylyl Sulfate 3'-Phosphohydrolase | H2O + 3-phosphoadenylylsulfate → Phosphate + APS | cytosol | 3.1.3.7 | csr:Cspa_c13420 or efs:EFS1_1197 or lps:LPST_C1108 | -
rxn07204_c: alkanesulfonate, reduced-FMN:oxygen oxidoreductase | Alkanesulfonate + O2 + FMNH2 ⇌ H2O + FMN + Sulfite + RCHO | cytosol | 1.14.14.5 | pam:PANA_1376 | -